Cardiolipin Biosynthesis CL(22:5(4Z,7Z,10Z,13Z,16Z)/18:1(11Z)/22:6(4Z,7Z,10Z,13Z,16Z,19Z)/22:5(4Z,7Z,10Z,13Z,16Z)) (SMP0072329, PW073345)

Organism: Mus musculus
Category: Metabolic

Steps:
1. NADH + Dihydroxyacetone phosphate + Hydrogen Ion => NAD + Glycerol 3-phosphate; catalyst: Glycerol-3-phosphate dehydrogenase [NAD(+)], cytoplasmic (Gpd1)
2. Osbondoyl-CoA + Glycerol 3-phosphate => Coenzyme A + LPA(22:5(4Z,7Z,10Z,13Z,16Z)/0:0); catalyst: Glycerol-3-phosphate acyltransferase 1, mitochondrial (Gpam)
3. LPA(22:5(4Z,7Z,10Z,13Z,16Z)/0:0) + cis-Vaccenoyl-CoA => Coenzyme A + PA(22:5(4Z,7Z,10Z,13Z,16Z)/18:1(11Z)); catalyst: 1-acyl-sn-glycerol-3-phosphate acyltransferase epsilon (Agpat5)
4. Transport: PA(22:5(4Z,7Z,10Z,13Z,16Z)/18:1(11Z)) [Mitochondrial Outer Membrane] => PA(22:5(4Z,7Z,10Z,13Z,16Z)/18:1(11Z)) [Mitochondrial Inner Membrane]
5. Cytidine triphosphate + PA(22:5(4Z,7Z,10Z,13Z,16Z)/18:1(11Z)) => CDP-DG(22:5(4Z,7Z,10Z,13Z,16Z)/18:1(11Z)) + Pyrophosphate; catalyst: Phosphatidate cytidylyltransferase 2 (Cds2); EC 2.7.7.41
6. CDP-DG(22:5(4Z,7Z,10Z,13Z,16Z)/18:1(11Z)) + Glycerol 3-phosphate => Cytidine monophosphate + PGP(22:5(4Z,7Z,10Z,13Z,16Z)/18:1(11Z)); catalyst: CDP-diacylglycerol--glycerol-3-phosphate 3-phosphatidyltransferase, mitochondrial (Pgs1); EC 2.7.8.5
7. Water + PGP(22:5(4Z,7Z,10Z,13Z,16Z)/18:1(11Z)) => PG(22:5(4Z,7Z,10Z,13Z,16Z)/18:1(11Z)) + Phosphate; catalyst: Phosphatidylglycerophosphatase and protein-tyrosine phosphatase 1 (Ptpmt1)
8. PG(22:5(4Z,7Z,10Z,13Z,16Z)/18:1(11Z)) + CDP-DG(22:6(4Z,7Z,10Z,13Z,16Z,19Z)/22:5(4Z,7Z,10Z,13Z,16Z)) => Cytidine monophosphate + CL(22:5(4Z,7Z,10Z,13Z,16Z)/18:1(11Z)/22:6(4Z,7Z,10Z,13Z,16Z,19Z)/22:5(4Z,7Z,10Z,13Z,16Z)); catalyst: Cardiolipin synthase (CMP-forming) (Crls1)

Linked pathways:
Glycolysis via Dihydroxyacetone phosphate

Proteins:
Glycerol-3-phosphate acyltransferase 1, mitochondrial (Gpam, Q61586); Phosphatidylglycerophosphatase and protein-tyrosine phosphatase 1 (Ptpmt1, Q66GT5); CDP-diacylglycerol--glycerol-3-phosphate 3-phosphatidyltransferase, mitochondrial (Pgs1, Q8BHF7); Phosphatidate cytidylyltransferase 2 (Cds2, Q99L43); 1-acyl-sn-glycerol-3-phosphate acyltransferase epsilon (Agpat5, Q9D1E8); Cardiolipin synthase (CMP-forming) (Crls1, Q80ZM8); Glycerol-3-phosphate dehydrogenase [NAD(+)], cytoplasmic (Gpd1, P13707)

Metabolites:
CDP-DG(22:5(4Z,7Z,10Z,13Z,16Z)/18:1(11Z)); CDP-DG(22:6(4Z,7Z,10Z,13Z,16Z,19Z)/22:5(4Z,7Z,10Z,13Z,16Z)); CL(22:5(4Z,7Z,10Z,13Z,16Z)/18:1(11Z)/22:6(4Z,7Z,10Z,13Z,16Z,19Z)/22:5(4Z,7Z,10Z,13Z,16Z)); Coenzyme A; Cytidine monophosphate; Cytidine triphosphate; Dihydroxyacetone phosphate; Glycerol 3-phosphate; Hydrogen Ion; LPA(22:5(4Z,7Z,10Z,13Z,16Z)/0:0); NAD; NADH; Osbondoyl-CoA; PA(22:5(4Z,7Z,10Z,13Z,16Z)/18:1(11Z)); PG(22:5(4Z,7Z,10Z,13Z,16Z)/18:1(11Z)); PGP(22:5(4Z,7Z,10Z,13Z,16Z)/18:1(11Z)); Phosphate; Pyrophosphate; Water; cis-Vaccenoyl-CoA

Description:
Cardiolipin (CL) is an important component of the inner mitochondrial membrane where it constitutes about 20% of the total lipid composition. It is essential for the optimal function of numerous enzymes that are involved in mitochondrial energy metabolism (Wikipedia). Cardiolipin biosynthesis occurs mainly in the mitochondria, but there also exists an alternative synthesis route for CDP-diacylglycerol that takes place in the endoplasmic reticulum. This second route may supplement this pathway. All membrane-localized enzymes are coloured dark green in the image. First, dihydroxyacetone phosphate (or glycerone phosphate) from glycolysis is used by the cytosolic enzyme glycerol-3-phosphate dehydrogenase [NAD(+)] to synthesize sn-glycerol 3-phosphate. Second, the mitochondrial outer membrane enzyme glycerol-3-phosphate acyltransferase esterifies an acyl-group to the sn-1 position of sn-glycerol 3-phosphate to form 1-acyl-sn-glycerol 3-phosphate (lysophosphatidic acid or LPA). Third, the enzyme 1-acyl-sn-glycerol-3-phosphate acyltransferase converts LPA into phosphatidic acid (PA or 1,2-diacyl-sn-glycerol 3-phosphate) by esterifying an acyl-group to the sn-2 position of the glycerol backbone. PA is then transferred to the inner mitochondrial membrane to continue cardiolipin synthesis. Fourth, magnesium-dependent phosphatidate cytidylyltransferase catalyzes the conversion of PA into CDP-diacylglycerol. Fifth, CDP-diacylglycerol--glycerol-3-phosphate 3-phosphatidyltransferase synthesizes phosphatidylglycerophosphate (PGP). Sixth, phosphatidylglycerophosphatase and protein-tyrosine phosphatase dephosphorylates PGP to form phosphatidylglycerol (PG). Last, cardiolipin synthase catalyzes the synthesis of cardiolipin by transferring a phosphatidyl group from a second CDP-diacylglycerol to PG. It requires a divalent metal cation cofactor.